Unassigned in Acinetobacter radioresistens SH164
Subsystem of AGORA2 Acinetobacter radioresistens SH164, a genome-scale metabolic model of Acinetobacter radioresistens SH164, version 2.01. It holds 5 reactions and 6 genes.

1. Propanoate:CoA ligase (AMP-forming) irreversible (r0318i)
   ATP + H+ + Propionate -> Propinol adenylate + Diphosphate  (cytosol)
   Genes: HMPREF0018_RS12750 or WP_005017877.1

2. Propinol Adenylate:Coa Ligase (AMP-Forming) Ec:6.2.1.17 Ec:6.2.1.1 (r0220)
   Propinol adenylate + CoA <-> AMP + H+ + Propanoyl-CoA  (cytosol)
   Genes: WP_005017877.1 or HMPREF0018_RS12750
   MetaNetX MNXR5630

3. ATP:(R)-Glycerate 3-Phosphotransferase Ec:2.7.1.31 (r0339)
   ATP + D-glycerate -> 3-Phospho-D-glycerate + ADP + H+  (cytosol)
   Genes: HMPREF0018_RS10725 or WP_005016667.1
   MetaNetX MNXR2756

4. Isocitrate:NADP+ Oxidoreductase (Decarboxylating) Ec:1.1.1.42 (r0422)
   Isocitrate + NADP+ <-> oxalatosuccinate(3-) + H+ + NADPH  (cytosol)
   Genes: HMPREF0018_RS02905 or HMPREF0018_RS02920
   KEGG R01899; MetaNetX MNXR105340

5. Oxalosuccinate:NADP+ Oxidoreductase (Decarboxylating) Ec:1.1.1.42 (r0082)
   oxalatosuccinate(3-) + H+ -> 2-Oxoglutarate + CO2  (cytosol)
   Genes: HMPREF0018_RS02920 or HMPREF0018_RS02905
   KEGG R00268; MetaNetX MNXR105305

Genes: HMPREF0018_RS02920, HMPREF0018_RS02905, WP_005017877.1, HMPREF0018_RS12750, HMPREF0018_RS10725, WP_005016667.1